One subsystem of Path2Models BMID000000140499, a genome-scale metabolic model of Bacillus cereus (strain AH820): 19 reactions and 5739 genes (part 9 of 10).
The model assigns no subsystems; reactions are grouped by the KEGG pathway of their KEGG reaction, so a group may be only a fragment of its pathway. Arrows are two-way because the pipeline did not curate directions.

(continued) or MetaCyc_GHSL_1385_MONOMER_4816 or MetaCyc_GHSL_1385_MONOMER_4817 or MetaCyc_GHSL_1385_MONOMER_4818 or MetaCyc_GHSL_1385_MONOMER_4819 or MetaCyc_GHSL_1385_MONOMER_4820 or MetaCyc_GHSL_1385_MONOMER_4821 or MetaCyc_GHSL_1385_MONOMER_4822 or MetaCyc_GHSL_1385_MONOMER_4823 or MetaCyc_GHSL_1385_MONOMER_4824 or MetaCyc_GHSL_1385_MONOMER_4825 or MetaCyc_GHSL_1385_MONOMER_4826 or MetaCyc_GHSL_1385_MONOMER_4827 or MetaCyc_GHSL_1385_MONOMER_4828 or MetaCyc_GHSL_1385_MONOMER_4829 or MetaCyc_GHSL_1385_MONOMER_4830 or MetaCyc_GHSL_1385_MONOMER_4831 or MetaCyc_GHSL_1385_MONOMER_4832 or MetaCyc_GHSL_1385_MONOMER_4833 or MetaCyc_GHSL_1385_MONOMER_4834 or MetaCyc_GHSL_1385_MONOMER_4835 or MetaCyc_GHSL_1385_MONOMER_4836 or MetaCyc_GHSL_1385_MONOMER_4837 or MetaCyc_GHSL_1385_MONOMER_4838 or MetaCyc_GHSL_1385_MONOMER_4839 or MetaCyc_GHSL_1385_MONOMER_4840 or MetaCyc_GHSL_1385_MONOMER_4841 or MetaCyc_GHSL_1385_MONOMER_4842 or MetaCyc_GHSL_1385_MONOMER_4843 or MetaCyc_GHSL_1385_MONOMER_4844 or MetaCyc_GHSL_1385_MONOMER_4845 or MetaCyc_GHSL_1385_MONOMER_4846 or MetaCyc_GHSL_1385_MONOMER_4847 or MetaCyc_GHSL_1385_MONOMER_4848 or MetaCyc_GHSL_1385_MONOMER_4849 or MetaCyc_GHSL_1385_MONOMER_4850 or MetaCyc_GHSL_1385_MONOMER_4851 or MetaCyc_GHSL_1385_MONOMER_4852 or MetaCyc_GHSL_1385_MONOMER_4853 or MetaCyc_GHSL_1385_MONOMER_4854 or MetaCyc_GHSL_1385_MONOMER_4855 or MetaCyc_GHSL_1385_MONOMER_4856 or MetaCyc_GHSL_1385_MONOMER_4857 or MetaCyc_GHSL_1385_MONOMER_4858 or MetaCyc_GHSL_1385_MONOMER_4859 or MetaCyc_GHSL_1385_MONOMER_4860 or MetaCyc_GHSL_1385_MONOMER_4861 or MetaCyc_GHSL_1385_MONOMER_4862 or MetaCyc_GHSL_1385_MONOMER_4863 or MetaCyc_GHSL_1385_MONOMER_4864 or MetaCyc_GHSL_1385_MONOMER_4865 or MetaCyc_GHSL_1385_MONOMER_4866 or MetaCyc_GHSL_1385_MONOMER_4867 or MetaCyc_GHSL_1385_MONOMER_4868 or MetaCyc_GHSL_1385_MONOMER_4869 or MetaCyc_GHSL_1385_MONOMER_4870 or MetaCyc_GHSL_1385_MONOMER_4871 or MetaCyc_GHSL_1385_MONOMER_4872 or MetaCyc_GHSL_1385_MONOMER_4873 or MetaCyc_GHSL_1385_MONOMER_4874 or MetaCyc_GHSL_1385_MONOMER_4875 or MetaCyc_GHSL_1385_MONOMER_4876 or MetaCyc_GHSL_1385_MONOMER_4877 or MetaCyc_GHSL_1385_MONOMER_4878 or MetaCyc_GHSL_1385_MONOMER_4879 or MetaCyc_GHSL_1385_MONOMER_4880 or MetaCyc_GHSL_1385_MONOMER_4881 or MetaCyc_GHSL_1385_MONOMER_4882 or MetaCyc_GHSL_1385_MONOMER_4883 or MetaCyc_GHSL_1385_MONOMER_4884 or MetaCyc_GHSL_1385_MONOMER_4885 or MetaCyc_GHSL_1385_MONOMER_4886 or MetaCyc_GHSL_1385_MONOMER_4887 or MetaCyc_GHSL_1385_MONOMER_4888 or MetaCyc_GHSL_1385_MONOMER_4889 or MetaCyc_GHSL_1385_MONOMER_4890 or MetaCyc_GHSL_1385_MONOMER_4891 or MetaCyc_GHSL_1385_MONOMER_4892 or MetaCyc_GHSL_1385_MONOMER_4893 or MetaCyc_GHSL_1385_MONOMER_4894 or MetaCyc_GHSL_1385_MONOMER_4895 or MetaCyc_GHSL_1385_MONOMER_4896 or MetaCyc_GHSL_1385_MONOMER_4897 or MetaCyc_GHSL_1385_MONOMER_4898 or MetaCyc_GHSL_1385_MONOMER_4899 or MetaCyc_GHSL_1385_MONOMER_4900 or MetaCyc_GHSL_1385_MONOMER_4901 or MetaCyc_GHSL_1385_MONOMER_4902 or MetaCyc_GHSL_1385_MONOMER_4903 or MetaCyc_GHSL_1385_MONOMER_4904 or MetaCyc_GHSL_1385_MONOMER_4905 or MetaCyc_GHSL_1385_MONOMER_4906 or MetaCyc_GHSL_1385_MONOMER_4907 or MetaCyc_GHSL_1385_MONOMER_4908 or MetaCyc_GHSL_1385_MONOMER_4909 or MetaCyc_GHSL_1385_MONOMER_4910 or MetaCyc_GHSL_1385_MONOMER_4911 or MetaCyc_GHSL_1385_MONOMER_4912 or MetaCyc_GHSL_1385_MONOMER_4913 or MetaCyc_GHSL_1385_MONOMER_4914 or MetaCyc_GHSL_1385_MONOMER_4915 or MetaCyc_GHSL_1385_MONOMER_4916 or MetaCyc_GHSL_1385_MONOMER_4917 or MetaCyc_GHSL_1385_MONOMER_4918 or MetaCyc_GHSL_1385_MONOMER_4919 or MetaCyc_GHSL_1385_MONOMER_4920 or MetaCyc_GHSL_1385_MONOMER_4921 or MetaCyc_GHSL_1385_MONOMER_4922 or MetaCyc_GHSL_1385_MONOMER_4923 or MetaCyc_GHSL_1385_MONOMER_4924 or MetaCyc_GHSL_1385_MONOMER_4925 or MetaCyc_GHSL_1385_MONOMER_4926 or MetaCyc_GHSL_1385_MONOMER_4927 or MetaCyc_GHSL_1385_MONOMER_4928 or MetaCyc_GHSL_1385_MONOMER_4929 or MetaCyc_GHSL_1385_MONOMER_4930 or MetaCyc_GHSL_1385_MONOMER_4931 or MetaCyc_GHSL_1385_MONOMER_4932 or MetaCyc_GHSL_1385_MONOMER_4933 or MetaCyc_GHSL_1385_MONOMER_4934 or MetaCyc_GHSL_1385_MONOMER_4935 or MetaCyc_GHSL_1385_MONOMER_4936 or MetaCyc_GHSL_1385_MONOMER_4937 or MetaCyc_GHSL_1385_MONOMER_4938 or MetaCyc_GHSL_1385_MONOMER_4939 or MetaCyc_GHSL_1385_MONOMER_4940 or MetaCyc_GHSL_1385_MONOMER_4941 or MetaCyc_GHSL_1385_MONOMER_4942 or MetaCyc_GHSL_1385_MONOMER_4943 or MetaCyc_GHSL_1385_MONOMER_4944 or MetaCyc_GHSL_1385_MONOMER_4945 or MetaCyc_GHSL_1385_MONOMER_4946 or MetaCyc_GHSL_1385_MONOMER_4947 or MetaCyc_GHSL_1385_MONOMER_4948 or MetaCyc_GHSL_1385_MONOMER_4949 or MetaCyc_GHSL_1385_MONOMER_4950 or MetaCyc_GHSL_1385_MONOMER_4951 or MetaCyc_GHSL_1385_MONOMER_4952 or MetaCyc_GHSL_1385_MONOMER_4953 or MetaCyc_GHSL_1385_MONOMER_4954 or MetaCyc_GHSL_1385_MONOMER_4955 or MetaCyc_GHSL_1385_MONOMER_4956 or MetaCyc_GHSL_1385_MONOMER_4957 or MetaCyc_GHSL_1385_MONOMER_4958 or MetaCyc_GHSL_1385_MONOMER_4959 or MetaCyc_GHSL_1385_MONOMER_4960 or MetaCyc_GHSL_1385_MONOMER_4961 or MetaCyc_GHSL_1385_MONOMER_4962 or MetaCyc_GHSL_1385_MONOMER_4963 or MetaCyc_GHSL_1385_MONOMER_4964 or MetaCyc_GHSL_1385_MONOMER_4965 or MetaCyc_GHSL_1385_MONOMER_4966 or MetaCyc_GHSL_1385_MONOMER_4967 or MetaCyc_GHSL_1385_MONOMER_4968 or MetaCyc_GHSL_1385_MONOMER_4969 or MetaCyc_GHSL_1385_MONOMER_4970 or MetaCyc_GHSL_1385_MONOMER_4971 or MetaCyc_GHSL_1385_MONOMER_4972 or MetaCyc_GHSL_1385_MONOMER_4973 or MetaCyc_GHSL_1385_MONOMER_4974 or MetaCyc_GHSL_1385_MONOMER_4975 or MetaCyc_GHSL_1385_MONOMER_4976 or MetaCyc_GHSL_1385_MONOMER_4977 or MetaCyc_GHSL_1385_MONOMER_4978 or MetaCyc_GHSL_1385_MONOMER_4979 or MetaCyc_GHSL_1385_MONOMER_4980 or MetaCyc_GHSL_1385_MONOMER_4981 or MetaCyc_GHSL_1385_MONOMER_4982 or MetaCyc_GHSL_1385_MONOMER_4983 or MetaCyc_GHSL_1385_MONOMER_4984 or MetaCyc_GHSL_1385_MONOMER_4985 or MetaCyc_GHSL_1385_MONOMER_4986 or MetaCyc_GHSL_1385_MONOMER_4987 or MetaCyc_GHSL_1385_MONOMER_4988 or MetaCyc_GHSL_1385_MONOMER_4989 or MetaCyc_GHSL_1385_MONOMER_4990 or MetaCyc_GHSL_1385_MONOMER_4991 or MetaCyc_GHSL_1385_MONOMER_4992 or MetaCyc_GHSL_1385_MONOMER_4993 or MetaCyc_GHSL_1385_MONOMER_4994 or MetaCyc_GHSL_1385_MONOMER_4995 or MetaCyc_GHSL_1385_MONOMER_4996 or MetaCyc_GHSL_1385_MONOMER_4997 or MetaCyc_GHSL_1385_MONOMER_4998 or MetaCyc_GHSL_1385_MONOMER_4999 or MetaCyc_GHSL_1385_MONOMER_5000 or MetaCyc_GHSL_1385_MONOMER_5001 or MetaCyc_GHSL_1385_MONOMER_5002 or MetaCyc_GHSL_1385_MONOMER_5003 or MetaCyc_GHSL_1385_MONOMER_5004 or MetaCyc_GHSL_1385_MONOMER_5005 or MetaCyc_GHSL_1385_MONOMER_5006 or MetaCyc_GHSL_1385_MONOMER_5007 or MetaCyc_GHSL_1385_MONOMER_5008 or MetaCyc_GHSL_1385_MONOMER_5009 or MetaCyc_GHSL_1385_MONOMER_5010 or MetaCyc_GHSL_1385_MONOMER_5011 or MetaCyc_GHSL_1385_MONOMER_5012 or MetaCyc_GHSL_1385_MONOMER_5013 or MetaCyc_GHSL_1385_MONOMER_5014 or MetaCyc_GHSL_1385_MONOMER_5015 or MetaCyc_GHSL_1385_MONOMER_5016 or MetaCyc_GHSL_1385_MONOMER_5017 or MetaCyc_GHSL_1385_MONOMER_5018 or MetaCyc_GHSL_1385_MONOMER_5019 or MetaCyc_GHSL_1385_MONOMER_5020 or MetaCyc_GHSL_1385_MONOMER_5021 or MetaCyc_GHSL_1385_MONOMER_5022 or MetaCyc_GHSL_1385_MONOMER_5023 or MetaCyc_GHSL_1385_MONOMER_5024 or MetaCyc_GHSL_1385_MONOMER_5025 or MetaCyc_GHSL_1385_MONOMER_5026 or MetaCyc_GHSL_1385_MONOMER_5027 or MetaCyc_GHSL_1385_MONOMER_5028 or MetaCyc_GHSL_1385_MONOMER_5029 or MetaCyc_GHSL_1385_MONOMER_5030 or MetaCyc_GHSL_1385_MONOMER_5031 or MetaCyc_GHSL_1385_MONOMER_5032 or MetaCyc_GHSL_1385_MONOMER_5033 or MetaCyc_GHSL_1385_MONOMER_5034 or MetaCyc_GHSL_1385_MONOMER_5035 or MetaCyc_GHSL_1385_MONOMER_5036 or MetaCyc_GHSL_1385_MONOMER_5037 or MetaCyc_GHSL_1385_MONOMER_5038 or MetaCyc_GHSL_1385_MONOMER_5039 or MetaCyc_GHSL_1385_MONOMER_5040 or MetaCyc_GHSL_1385_MONOMER_5041 or MetaCyc_GHSL_1385_MONOMER_5042 or MetaCyc_GHSL_1385_MONOMER_5043 or MetaCyc_GHSL_1385_MONOMER_5044 or MetaCyc_GHSL_1385_MONOMER_5045 or MetaCyc_GHSL_1385_MONOMER_5046 or MetaCyc_GHSL_1385_MONOMER_5047 or MetaCyc_GHSL_1385_MONOMER_5048 or MetaCyc_GHSL_1385_MONOMER_5049 or MetaCyc_GHSL_1385_MONOMER_5050 or MetaCyc_GHSL_1385_MONOMER_5051 or MetaCyc_GHSL_1385_MONOMER_5052 or MetaCyc_GHSL_1385_MONOMER_5053 or MetaCyc_GHSL_1385_MONOMER_5054 or MetaCyc_GHSL_1385_MONOMER_5055 or MetaCyc_GHSL_1385_MONOMER_5056 or MetaCyc_GHSL_1385_MONOMER_5057 or MetaCyc_GHSL_1385_MONOMER_5058 or MetaCyc_GHSL_1385_MONOMER_5059 or MetaCyc_GHSL_1385_MONOMER_5060 or MetaCyc_GHSL_1385_MONOMER_5061 or MetaCyc_GHSL_1385_MONOMER_5062 or MetaCyc_GHSL_1385_MONOMER_5063 or MetaCyc_GHSL_1385_MONOMER_5064 or MetaCyc_GHSL_1385_MONOMER_5065 or MetaCyc_GHSL_1385_MONOMER_5066 or MetaCyc_GHSL_1385_MONOMER_5067 or MetaCyc_GHSL_1385_MONOMER_5068 or MetaCyc_GHSL_1385_MONOMER_5069 or MetaCyc_GHSL_1385_MONOMER_5070 or MetaCyc_GHSL_1385_MONOMER_5071 or MetaCyc_GHSL_1385_MONOMER_5072 or MetaCyc_GHSL_1385_MONOMER_5073 or MetaCyc_GHSL_1385_MONOMER_5074 or MetaCyc_GHSL_1385_MONOMER_5075 or MetaCyc_GHSL_1385_MONOMER_5076 or MetaCyc_GHSL_1385_MONOMER_5077 or MetaCyc_GHSL_1385_MONOMER_5078 or MetaCyc_GHSL_1385_MONOMER_5079 or MetaCyc_GHSL_1385_MONOMER_5080 or MetaCyc_GHSL_1385_MONOMER_5081 or MetaCyc_GHSL_1385_MONOMER_5082 or MetaCyc_GHSL_1385_MONOMER_5083 or MetaCyc_GHSL_1385_MONOMER_5084 or MetaCyc_GHSL_1385_MONOMER_5085 or MetaCyc_GHSL_1385_MONOMER_5086 or MetaCyc_GHSL_1385_MONOMER_5087 or MetaCyc_GHSL_1385_MONOMER_5088 or MetaCyc_GHSL_1385_MONOMER_5089 or MetaCyc_GHSL_1385_MONOMER_5090 or MetaCyc_GHSL_1385_MONOMER_5091 or MetaCyc_GHSL_1385_MONOMER_5092 or MetaCyc_GHSL_1385_MONOMER_5093 or MetaCyc_GHSL_1385_MONOMER_5094 or MetaCyc_GHSL_1385_MONOMER_5095 or MetaCyc_GHSL_1385_MONOMER_5096 or MetaCyc_GHSL_1385_MONOMER_5097 or MetaCyc_GHSL_1385_MONOMER_5098 or MetaCyc_GHSL_1385_MONOMER_5099 or MetaCyc_GHSL_1385_MONOMER_5100 or MetaCyc_GHSL_1385_MONOMER_5101 or MetaCyc_GHSL_1385_MONOMER_5102 or MetaCyc_GHSL_1385_MONOMER_5103 or MetaCyc_GHSL_1385_MONOMER_5104 or MetaCyc_GHSL_1385_MONOMER_5105 or MetaCyc_GHSL_1385_MONOMER_5106 or MetaCyc_GHSL_1385_MONOMER_5107 or MetaCyc_GHSL_1385_MONOMER_5108 or MetaCyc_GHSL_1385_MONOMER_5109 or MetaCyc_GHSL_1385_MONOMER_5110 or MetaCyc_GHSL_1385_MONOMER_5111 or MetaCyc_GHSL_1385_MONOMER_5112 or MetaCyc_GHSL_1385_MONOMER_5113 or MetaCyc_GHSL_1385_MONOMER_5114 or MetaCyc_GHSL_1385_MONOMER_5115 or MetaCyc_GHSL_1385_MONOMER_5116 or MetaCyc_GHSL_1385_MONOMER_5117 or MetaCyc_GHSL_1385_MONOMER_5118 or MetaCyc_GHSL_1385_MONOMER_5119 or MetaCyc_GHSL_1385_MONOMER_5120 or MetaCyc_GHSL_1385_MONOMER_5121 or MetaCyc_GHSL_1385_MONOMER_5122 or MetaCyc_GHSL_1385_MONOMER_5123 or MetaCyc_GHSL_1385_MONOMER_5124 or MetaCyc_GHSL_1385_MONOMER_5125 or MetaCyc_GHSL_1385_MONOMER_5126 or MetaCyc_GHSL_1385_MONOMER_5127 or MetaCyc_GHSL_1385_MONOMER_5128 or MetaCyc_GHSL_1385_MONOMER_5129 or MetaCyc_GHSL_1385_MONOMER_5130 or MetaCyc_GHSL_1385_MONOMER_5131 or MetaCyc_GHSL_1385_MONOMER_5132 or MetaCyc_GHSL_1385_MONOMER_5133 or MetaCyc_GHSL_1385_MONOMER_5134 or MetaCyc_GHSL_1385_MONOMER_5135 or MetaCyc_GHSL_1385_MONOMER_5136 or MetaCyc_GHSL_1385_MONOMER_5137 or MetaCyc_GHSL_1385_MONOMER_5138 or MetaCyc_GHSL_1385_MONOMER_5139 or MetaCyc_GHSL_1385_MONOMER_5140 or MetaCyc_GHSL_1385_MONOMER_5141 or MetaCyc_GHSL_1385_MONOMER_5142 or MetaCyc_GHSL_1385_MONOMER_5143 or MetaCyc_GHSL_1385_MONOMER_5144 or MetaCyc_GHSL_1385_MONOMER_5145 or MetaCyc_GHSL_1385_MONOMER_5146 or MetaCyc_GHSL_1385_MONOMER_5147 or MetaCyc_GHSL_1385_MONOMER_5148 or MetaCyc_GHSL_1385_MONOMER_5149 or MetaCyc_GHSL_1385_MONOMER_5150 or MetaCyc_GHSL_1385_MONOMER_5151 or MetaCyc_GHSL_1385_MONOMER_5152 or MetaCyc_GHSL_1385_MONOMER_5153 or MetaCyc_GHSL_1385_MONOMER_5154 or MetaCyc_GHSL_1385_MONOMER_5155 or MetaCyc_GHSL_1385_MONOMER_5156 or MetaCyc_GHSL_1385_MONOMER_5157 or MetaCyc_GHSL_1385_MONOMER_5158 or MetaCyc_GHSL_1385_MONOMER_5159 or MetaCyc_GHSL_1385_MONOMER_5160 or MetaCyc_GHSL_1385_MONOMER_5161 or MetaCyc_GHSL_1385_MONOMER_5162 or MetaCyc_GHSL_1385_MONOMER_5163 or MetaCyc_GHSL_1385_MONOMER_5164 or MetaCyc_GHSL_1385_MONOMER_5165 or MetaCyc_GHSL_1385_MONOMER_5166 or MetaCyc_GHSL_1385_MONOMER_5167 or MetaCyc_GHSL_1385_MONOMER_5168 or MetaCyc_GHSL_1385_MONOMER_5169 or MetaCyc_GHSL_1385_MONOMER_5170 or MetaCyc_GHSL_1385_MONOMER_5171 or MetaCyc_GHSL_1385_MONOMER_5172 or MetaCyc_GHSL_1385_MONOMER_5173 or MetaCyc_GHSL_1385_MONOMER_5174 or MetaCyc_GHSL_1385_MONOMER_5175 or MetaCyc_GHSL_1385_MONOMER_5176 or MetaCyc_GHSL_1385_MONOMER_5177 or MetaCyc_GHSL_1385_MONOMER_5178 or MetaCyc_GHSL_1385_MONOMER_5179 or MetaCyc_GHSL_1385_MONOMER_5180 or MetaCyc_GHSL_1385_MONOMER_5181 or MetaCyc_GHSL_1385_MONOMER_5182 or MetaCyc_GHSL_1385_MONOMER_5183 or MetaCyc_GHSL_1385_MONOMER_5184 or MetaCyc_GHSL_1385_MONOMER_5185 or MetaCyc_GHSL_1385_MONOMER_5186 or MetaCyc_GHSL_1385_MONOMER_5187 or MetaCyc_GHSL_1385_MONOMER_5188 or MetaCyc_GHSL_1385_MONOMER_5189 or MetaCyc_GHSL_1385_MONOMER_5190 or MetaCyc_GHSL_1385_MONOMER_5191 or MetaCyc_GHSL_1385_MONOMER_5192 or MetaCyc_GHSL_1385_MONOMER_5193 or MetaCyc_GHSL_1385_MONOMER_5194 or MetaCyc_GHSL_1385_MONOMER_5195 or MetaCyc_GHSL_1385_MONOMER_5196 or MetaCyc_GHSL_1385_MONOMER_5197 or MetaCyc_GHSL_1385_MONOMER_5198 or MetaCyc_GHSL_1385_MONOMER_5199 or MetaCyc_GHSL_1385_MONOMER_5200 or MetaCyc_GHSL_1385_MONOMER_5201 or MetaCyc_GHSL_1385_MONOMER_5202 or MetaCyc_GHSL_1385_MONOMER_5203 or MetaCyc_GHSL_1385_MONOMER_5204 or MetaCyc_GHSL_1385_MONOMER_5205 or MetaCyc_GHSL_1385_MONOMER_5206 or MetaCyc_GHSL_1385_MONOMER_5207 or MetaCyc_GHSL_1385_MONOMER_5208 or MetaCyc_GHSL_1385_MONOMER_5209 or MetaCyc_GHSL_1385_MONOMER_5210 or MetaCyc_GHSL_1385_MONOMER_5211 or MetaCyc_GHSL_1385_MONOMER_5212 or MetaCyc_GHSL_1385_MONOMER_5213 or MetaCyc_GHSL_1385_MONOMER_5214 or MetaCyc_GHSL_1385_MONOMER_5215 or MetaCyc_GHSL_1385_MONOMER_5216 or MetaCyc_GHSL_1385_MONOMER_5217 or MetaCyc_GHSL_1385_MONOMER_5218 or MetaCyc_GHSL_1385_MONOMER_5219 or MetaCyc_GHSL_1385_MONOMER_5220 or MetaCyc_GHSL_1385_MONOMER_5221 or MetaCyc_GHSL_1385_MONOMER_5222 or MetaCyc_GHSL_1385_MONOMER_5223 or MetaCyc_GHSL_1385_MONOMER_5224 or MetaCyc_GHSL_1385_MONOMER_5225 or MetaCyc_GHSL_1385_MONOMER_5226 or MetaCyc_GHSL_1385_MONOMER_5227 or MetaCyc_GHSL_1385_MONOMER_5228 or MetaCyc_GHSL_1385_MONOMER_5229 or MetaCyc_GHSL_1385_MONOMER_5230 or MetaCyc_GHSL_1385_MONOMER_5231 or MetaCyc_GHSL_1385_MONOMER_5232 or MetaCyc_GHSL_1385_MONOMER_5233 or MetaCyc_GHSL_1385_MONOMER_5234 or MetaCyc_GHSL_1385_MONOMER_5235 or MetaCyc_GHSL_1385_MONOMER_5236 or MetaCyc_GHSL_1385_MONOMER_5237 or MetaCyc_GHSL_1385_MONOMER_5238 or MetaCyc_GHSL_1385_MONOMER_5239 or MetaCyc_GHSL_1385_MONOMER_5240 or MetaCyc_GHSL_1385_MONOMER_5241 or MetaCyc_GHSL_1385_MONOMER_5242 or MetaCyc_GHSL_1385_MONOMER_5243 or MetaCyc_GHSL_1385_MONOMER_5244 or MetaCyc_GHSL_1385_MONOMER_5245 or MetaCyc_GHSL_1385_MONOMER_5246 or MetaCyc_GHSL_1385_MONOMER_5247 or MetaCyc_GHSL_1385_MONOMER_5248 or MetaCyc_GHSL_1385_MONOMER_5249 or MetaCyc_GHSL_1385_MONOMER_5250 or MetaCyc_GHSL_1385_MONOMER_5251 or MetaCyc_GHSL_1385_MONOMER_5252 or MetaCyc_GHSL_1385_MONOMER_5253 or MetaCyc_GHSL_1385_MONOMER_5254 or MetaCyc_GHSL_1385_MONOMER_5255 or MetaCyc_GHSL_1385_MONOMER_5256 or MetaCyc_GHSL_1385_MONOMER_5257 or MetaCyc_GHSL_1385_MONOMER_5258 or MetaCyc_GHSL_1385_MONOMER_5259 or MetaCyc_GHSL_1385_MONOMER_5260 or MetaCyc_GHSL_1385_MONOMER_5261 or MetaCyc_GHSL_1385_MONOMER_5262 or MetaCyc_GHSL_1385_MONOMER_5263 or MetaCyc_GHSL_1385_MONOMER_5264 or MetaCyc_GHSL_1385_MONOMER_5265 or MetaCyc_GHSL_1385_MONOMER_5266 or MetaCyc_GHSL_1385_MONOMER_5267 or MetaCyc_GHSL_1385_MONOMER_5268 or MetaCyc_GHSL_1385_MONOMER_5269 or MetaCyc_GHSL_1385_MONOMER_5270 or MetaCyc_GHSL_1385_MONOMER_5271 or MetaCyc_GHSL_1385_MONOMER_5272 or MetaCyc_GHSL_1385_MONOMER_5273 or MetaCyc_GHSL_1385_MONOMER_5274 or MetaCyc_GHSL_1385_MONOMER_5275 or MetaCyc_GHSL_1385_MONOMER_5276 or MetaCyc_GHSL_1385_MONOMER_5277 or MetaCyc_GHSL_1385_MONOMER_5278 or MetaCyc_GHSL_1385_MONOMER_5279 or MetaCyc_GHSL_1385_MONOMER_5280 or MetaCyc_GHSL_1385_MONOMER_5281 or MetaCyc_GHSL_1385_MONOMER_5282 or MetaCyc_GHSL_1385_MONOMER_5283 or MetaCyc_GHSL_1385_MONOMER_5284 or MetaCyc_GHSL_1385_MONOMER_5285 or MetaCyc_GHSL_1385_MONOMER_5286 or MetaCyc_GHSL_1385_MONOMER_5287 or MetaCyc_GHSL_1385_MONOMER_5288 or MetaCyc_GHSL_1385_MONOMER_5289 or MetaCyc_GHSL_1385_MONOMER_5290 or MetaCyc_GHSL_1385_MONOMER_5291 or MetaCyc_GHSL_1385_MONOMER_5292 or MetaCyc_GHSL_1385_MONOMER_5293 or MetaCyc_GHSL_1385_MONOMER_5294 or MetaCyc_GHSL_1385_MONOMER_5295 or MetaCyc_GHSL_1385_MONOMER_5296 or MetaCyc_GHSL_1385_MONOMER_5297 or MetaCyc_GHSL_1385_MONOMER_5298 or MetaCyc_GHSL_1385_MONOMER_5299 or MetaCyc_GHSL_1385_MONOMER_5300 or MetaCyc_GHSL_1385_MONOMER_5301 or MetaCyc_GHSL_1385_MONOMER_5302 or MetaCyc_GHSL_1385_MONOMER_5303 or MetaCyc_GHSL_1385_MONOMER_5304 or MetaCyc_GHSL_1385_MONOMER_5305 or MetaCyc_GHSL_1385_MONOMER_5306 or MetaCyc_GHSL_1385_MONOMER_5307 or MetaCyc_GHSL_1385_MONOMER_5308 or MetaCyc_GHSL_1385_MONOMER_5309 or MetaCyc_GHSL_1385_MONOMER_5310 or MetaCyc_GHSL_1385_MONOMER_5311 or MetaCyc_GHSL_1385_MONOMER_5312 or MetaCyc_GHSL_1385_MONOMER_5313 or MetaCyc_GHSL_1385_MONOMER_5314 or MetaCyc_GHSL_1385_MONOMER_5315 or MetaCyc_GHSL_1385_MONOMER_5316 or MetaCyc_GHSL_1385_MONOMER_5317 or MetaCyc_GHSL_1385_MONOMER_5318 or MetaCyc_GHSL_1385_MONOMER_5319 or MetaCyc_GHSL_1385_MONOMER_5320 or MetaCyc_GHSL_1385_MONOMER_5321 or MetaCyc_GHSL_1385_MONOMER_5322 or MetaCyc_GHSL_1385_MONOMER_5323 or MetaCyc_GHSL_1385_MONOMER_5324 or MetaCyc_GHSL_1385_MONOMER_5325 or MetaCyc_GHSL_1385_MONOMER_5326 or MetaCyc_GHSL_1385_MONOMER_5327 or MetaCyc_GHSL_1385_MONOMER_5328 or MetaCyc_GHSL_1385_MONOMER_5329 or MetaCyc_GHSL_1385_MONOMER_5330 or MetaCyc_GHSL_1385_MONOMER_5331 or MetaCyc_GHSL_1385_MONOMER_5332 or MetaCyc_GHSL_1385_MONOMER_5333 or MetaCyc_GHSL_1385_MONOMER_5334 or MetaCyc_GHSL_1385_MONOMER_5335 or MetaCyc_GHSL_1385_MONOMER_5336 or MetaCyc_GHSL_1385_MONOMER_5337 or MetaCyc_GHSL_1385_MONOMER_5338 or MetaCyc_GHSL_1385_MONOMER_5339 or MetaCyc_GHSL_1385_MONOMER_5340 or MetaCyc_GHSL_1385_MONOMER_5341 or MetaCyc_GHSL_1385_MONOMER_5342 or MetaCyc_GHSL_1385_MONOMER_5343 or MetaCyc_GHSL_1385_MONOMER_5344 or MetaCyc_GHSL_1385_MONOMER_5345 or MetaCyc_GHSL_1385_MONOMER_5346 or MetaCyc_GHSL_1385_MONOMER_5347 or MetaCyc_GHSL_1385_MONOMER_5348 or MetaCyc_GHSL_1385_MONOMER_5349 or MetaCyc_GHSL_1385_MONOMER_5350 or MetaCyc_GHSL_1385_MONOMER_5351 or MetaCyc_GHSL_1385_MONOMER_5352 or MetaCyc_GHSL_1385_MONOMER_5353 or MetaCyc_GHSL_1385_MONOMER_5354 or MetaCyc_GHSL_1385_MONOMER_5355 or MetaCyc_GHSL_1385_MONOMER_5356 or MetaCyc_GHSL_1385_MONOMER_5357 or MetaCyc_GHSL_1385_MONOMER_5358 or MetaCyc_GHSL_1385_MONOMER_5359 or MetaCyc_GHSL_1385_MONOMER_5360 or MetaCyc_GHSL_1385_MONOMER_5361 or MetaCyc_GHSL_1385_MONOMER_5362 or MetaCyc_GHSL_1385_MONOMER_5363 or MetaCyc_GHSL_1385_MONOMER_5364 or MetaCyc_GHSL_1385_MONOMER_5365 or MetaCyc_GHSL_1385_MONOMER_5366 or MetaCyc_GHSL_1385_MONOMER_5367 or MetaCyc_GHSL_1385_MONOMER_5368 or MetaCyc_GHSL_1385_MONOMER_5369 or MetaCyc_GHSL_1385_MONOMER_5370 or MetaCyc_GHSL_1385_MONOMER_5371 or MetaCyc_GHSL_1385_MONOMER_5372 or MetaCyc_GHSL_1385_MONOMER_5373 or MetaCyc_GHSL_1385_MONOMER_5374 or MetaCyc_GHSL_1385_MONOMER_5375 or MetaCyc_GHSL_1385_MONOMER_5376 or MetaCyc_GHSL_1385_MONOMER_5377 or MetaCyc_GHSL_1385_MONOMER_5378 or MetaCyc_GHSL_1385_MONOMER_5379 or MetaCyc_GHSL_1385_MONOMER_5380 or MetaCyc_GHSL_1385_MONOMER_5381 or MetaCyc_GHSL_1385_MONOMER_5382 or MetaCyc_GHSL_1385_MONOMER_5383 or MetaCyc_GHSL_1385_MONOMER_5384 or MetaCyc_GHSL_1385_MONOMER_5385 or MetaCyc_GHSL_1385_MONOMER_5386 or MetaCyc_GHSL_1385_MONOMER_5387 or MetaCyc_GHSL_1385_MONOMER_5388 or MetaCyc_GHSL_1385_MONOMER_5389 or MetaCyc_GHSL_1385_MONOMER_5390 or MetaCyc_GHSL_1385_MONOMER_5391 or MetaCyc_GHSL_1385_MONOMER_5392 or MetaCyc_GHSL_1385_MONOMER_5393 or MetaCyc_GHSL_1385_MONOMER_5394 or MetaCyc_GHSL_1385_MONOMER_5395 or MetaCyc_GHSL_1385_MONOMER_5396 or MetaCyc_GHSL_1385_MONOMER_5397 or MetaCyc_GHSL_1385_MONOMER_5398 or MetaCyc_GHSL_1385_MONOMER_5399 or MetaCyc_GHSL_1385_MONOMER_5400 or MetaCyc_GHSL_1385_MONOMER_5401 or MetaCyc_GHSL_1385_MONOMER_5402

Subsystem: Histidine metabolism